# Cardiolipin Biosynthesis CL(i-13:0/a-13:0/i-15:0/a-25:0) (SMP0055430, PW056347)

Organism: Homo sapiens
Category: Disease

## Summary
Cardiolipin (CL) is an important component of the inner mitochondrial membrane where it constitutes about 20% of the total lipid composition. It is essential for the optimal function of numerous enzymes that are involved in mitochondrial energy metabolism. (Wikipedia) Cardiolipin biosynthesis occurs mainly in the mitochondria, but there also exists an alternative synthesis route for CDP-diacylglycerol that takes place in the endoplasmic reticulum. This second route may supplement this pathway. All membrane-localized enzymes are coloured dark green in the image. First, dihydroxyacetone phosphate (or glycerone phosphate) from glycolysis is used by the cytosolic enzyme glycerol-3-phosphate dehydrogenase [NAD(+)] to synthesize sn-glycerol 3-phosphate. Second, the mitochondrial outer membrane enzyme glycerol-3-phosphate acyltransferase esterifies an acyl-group to the sn-1 position of sn-glycerol 3-phosphate to form 1-acyl-sn-glycerol 3-phosphate (lysophosphatidic acid or LPA). Third, the enzyme 1-acyl-sn-glycerol-3-phosphate acyltransferase converts LPA into phosphatidic acid (PA or 1,2-diacyl-sn-glycerol 3-phosphate) by esterifying an acyl-group to the sn-2 position of the glycerol backbone. PA is then transferred to the inner mitochondrial membrane to continue cardiolipin synthesis. Fourth, magnesium-dependent phosphatidate cytidylyltransferase catalyzes the conversion of PA into CDP-diacylglycerol. Fifth, CDP-diacylglycerol--glycerol-3-phosphate 3-phosphatidyltransferase synthesizes phosphatidylglycerophosphate (PGP). Sixth, phosphatidylglycerophosphatase and protein-tyrosine phosphatase dephosphorylates PGP to form phosphatidylglycerol (PG). Last, cardiolipin synthase catalyzes the synthesis of cardiolipin by transferring a phosphatidyl group from a second CDP-diacylglycerol to PG. It requires a divalent metal cation cofactor. Newly synthesized cardiolipins undergo remodeling, a process carried out by the enzyme tafazzin. A mutated tafazzin gene disrupts this post-synthetic remodeling and causes Barth syndrome (BTHS), an X-linked human disease (PMID: 16973164). BTHS patients seem to lack acyl specificity and consequently, many potential cardiolipin species can exist (PMID: 16226238).

## Proteins
Phosphatidate cytidylyltransferase 2 (CDS2, O95674); Cardiolipin synthase (CRLS1, Q9UJA2); CDP-diacylglycerol--glycerol-3-phosphate 3-phosphatidyltransferase, mitochondrial (PGS1, Q32NB8); Glycerol-3-phosphate acyltransferase 1, mitochondrial (GPAM, Q9HCL2); Glycerol-3-phosphate dehydrogenase [NAD(+)], cytoplasmic (GPD1, P21695); Phosphatidylglycerophosphatase and protein-tyrosine phosphatase 1 (PTPMT1, Q8WUK0); 1-acyl-sn-glycerol-3-phosphate acyltransferase epsilon (AGPAT5, Q9NUQ2)

## Metabolites
Anteisotridecanoyl-CoA; CDP-DG(i-13:0/a-13:0); CDP-DG(i-15:0/a-25:0); CL(i-13:0/a-13:0/i-15:0/a-25:0); Coenzyme A; Cytidine monophosphate; Cytidine triphosphate; Dihydroxyacetone phosphate; Glycerol 3-phosphate; Hydrogen Ion; Isotridecanoyl-CoA; LPA(i-13:0/0:0); NAD; NADH; PA(i-13:0/a-13:0); PG(i-13:0/a-13:0); PGP(i-13:0/a-13:0); Phosphate; Pyrophosphate; Water

## Reactions
1. NADH + Dihydroxyacetone phosphate + Hydrogen Ion => NAD + Glycerol 3-phosphate; catalyst: Glycerol-3-phosphate dehydrogenase [NAD(+)], cytoplasmic (GPD1)
2. Isotridecanoyl-CoA + Glycerol 3-phosphate => Coenzyme A + LPA(i-13:0/0:0); catalyst: Glycerol-3-phosphate acyltransferase 1, mitochondrial (GPAM)
3. Anteisotridecanoyl-CoA + LPA(i-13:0/0:0) => Coenzyme A + PA(i-13:0/a-13:0); catalyst: 1-acyl-sn-glycerol-3-phosphate acyltransferase epsilon (AGPAT5)
4. Cytidine triphosphate + PA(i-13:0/a-13:0) => CDP-DG(i-13:0/a-13:0) + Pyrophosphate; catalyst: Phosphatidate cytidylyltransferase 2 (CDS2); EC 2.7.7.41
5. CDP-DG(i-13:0/a-13:0) + Glycerol 3-phosphate => Cytidine monophosphate + PGP(i-13:0/a-13:0); catalyst: CDP-diacylglycerol--glycerol-3-phosphate 3-phosphatidyltransferase, mitochondrial (PGS1); EC 2.7.8.5
6. PGP(i-13:0/a-13:0) + Water => PG(i-13:0/a-13:0) + Phosphate; catalyst: Phosphatidylglycerophosphatase and protein-tyrosine phosphatase 1 (PTPMT1)
7. CDP-DG(i-15:0/a-25:0) + PG(i-13:0/a-13:0) => Cytidine monophosphate + CL(i-13:0/a-13:0/i-15:0/a-25:0); catalyst: Cardiolipin synthase (CRLS1)

## Linked pathways
Glycolysis via Dihydroxyacetone phosphate

## References
PMID 16678169, PMID 21173190, PMID 22409430, PMID 18238778, PMID 16460752, PMID 24549054, PMID 7772607, PMID 14702039, PMID 17974005